One subsystem of iCTH665 (maranasgroup/iCTH669), a genome-scale metabolic model of an organism or community that the file does not name: 6 reactions and 4 genes.
The model file names no subsystems; reactions are grouped by the subsystem or pathway that their identifiers have in BiGG, VMH, KEGG or MetaCyc, so a group may be only a fragment of its pathway.

- Naphthyl-2-methylene-succinyl-CoA + H2O_c <=> Naphthyl-2-hydroxymethyl-succinyl CoA in the cytosol. Naphthyl-2-hydroxymethylsuccinyl-CoA hydratase (EC 4.2.1.-), encoded by GenBank_polysaccharide_biosynthesis_protein_CapD_Clo1313_2997 or GenBank_polysaccharide_biosynthesis_protein_CapD_Clo1313_0239 or GenBank_polysaccharide_biosynthesis_protein_CapD_Clo1313_2905.
- 2-Hydroxy-3-methylbenzalpyruvate + H2O_c => 3-Methylsalicylaldehyde + Pyruvate_c in the cytosol. 2-hydroxy-3-methylbenzalpyruvate hydratase-aldolase (EC 4.2.1.-), encoded by GenBank_polysaccharide_biosynthesis_protein_CapD_Clo1313_2997 or GenBank_polysaccharide_biosynthesis_protein_CapD_Clo1313_0239 or GenBank_polysaccharide_biosynthesis_protein_CapD_Clo1313_2905.
- 1-Naphthalenemethanol + NAD_c <=> 1-Naphthaldehyde + H plus c + NADH_c in the cytosol. 1-hydroxymethylnaphthalene:NAD+ oxidoreductase (EC 1.1.1.1), encoded by GenBank_iron__containing_alcohol_dehydrogenase_Clo1313_1798.
- (2-Naphthyl)methanol + NAD_c <=> 2-Naphthaldehyde + H plus c + NADH_c in the cytosol. (2-naphthyl)methanol:NAD+ oxidoreductase (EC 1.1.1.1), encoded by GenBank_iron__containing_alcohol_dehydrogenase_Clo1313_1798.
- 2-Hydroxy-3-carboxybenzalpyruvate + H2O_c => 3-Formylsalicylic acid + Pyruvate_c in the cytosol. 2-hydroxy-3-carboxy-benzalpyruvate hydratase-aldolase (EC 4.2.1.-), encoded by GenBank_polysaccharide_biosynthesis_protein_CapD_Clo1313_2997 or GenBank_polysaccharide_biosynthesis_protein_CapD_Clo1313_0239 or GenBank_polysaccharide_biosynthesis_protein_CapD_Clo1313_2905.
- 2-Hydroxy-4-hydroxymethylbenzalpyruvate + H2O_c => 4-Hydroxymethylsalicylaldehyde + Pyruvate_c in the cytosol. 2-hydroxy-4-hydroxymethylbenzalpyruvate hydratase-aldolase (EC 4.2.1.-), encoded by GenBank_polysaccharide_biosynthesis_protein_CapD_Clo1313_2997 or GenBank_polysaccharide_biosynthesis_protein_CapD_Clo1313_0239 or GenBank_polysaccharide_biosynthesis_protein_CapD_Clo1313_2905.

Genes: GenBank_polysaccharide_biosynthesis_protein_CapD_Clo1313_2997, GenBank_polysaccharide_biosynthesis_protein_CapD_Clo1313_0239, GenBank_polysaccharide_biosynthesis_protein_CapD_Clo1313_2905, GenBank_iron__containing_alcohol_dehydrogenase_Clo1313_1798

Subsystem: Naphthalene degradation